Cardiolipin Biosynthesis CL(i-13:0/a-25:0/i-18:0/i-21:0) (SMP0056791, PW057710)

Organism: Homo sapiens
Category: Disease

Description:
Cardiolipin (CL) is an important component of the inner mitochondrial membrane where it constitutes about 20% of the total lipid composition. It is essential for the optimal function of numerous enzymes that are involved in mitochondrial energy metabolism. (Wikipedia) Cardiolipin biosynthesis occurs mainly in the mitochondria, but there also exists an alternative synthesis route for CDP-diacylglycerol that takes place in the endoplasmic reticulum. This second route may supplement this pathway. All membrane-localized enzymes are coloured dark green in the image. First, dihydroxyacetone phosphate (or glycerone phosphate) from glycolysis is used by the cytosolic enzyme glycerol-3-phosphate dehydrogenase [NAD(+)] to synthesize sn-glycerol 3-phosphate. Second, the mitochondrial outer membrane enzyme glycerol-3-phosphate acyltransferase esterifies an acyl-group to the sn-1 position of sn-glycerol 3-phosphate to form 1-acyl-sn-glycerol 3-phosphate (lysophosphatidic acid or LPA). Third, the enzyme 1-acyl-sn-glycerol-3-phosphate acyltransferase converts LPA into phosphatidic acid (PA or 1,2-diacyl-sn-glycerol 3-phosphate) by esterifying an acyl-group to the sn-2 position of the glycerol backbone. PA is then transferred to the inner mitochondrial membrane to continue cardiolipin synthesis. Fourth, magnesium-dependent phosphatidate cytidylyltransferase catalyzes the conversion of PA into CDP-diacylglycerol. Fifth, CDP-diacylglycerol--glycerol-3-phosphate 3-phosphatidyltransferase synthesizes phosphatidylglycerophosphate (PGP). Sixth, phosphatidylglycerophosphatase and protein-tyrosine phosphatase dephosphorylates PGP to form phosphatidylglycerol (PG). Last, cardiolipin synthase catalyzes the synthesis of cardiolipin by transferring a phosphatidyl group from a second CDP-diacylglycerol to PG. It requires a divalent metal cation cofactor. Newly synthesized cardiolipins undergo remodeling, a process carried out by the enzyme tafazzin. A mutated tafazzin gene disrupts this post-synthetic remodeling and causes Barth syndrome (BTHS), an X-linked human disease (PMID: 16973164). BTHS patients seem to lack acyl specificity and consequently, many potential cardiolipin species can exist (PMID: 16226238).

Reactions and transport:
1. NADH + Dihydroxyacetone phosphate + Hydrogen Ion => NAD + Glycerol 3-phosphate; catalysed by Glycerol-3-phosphate dehydrogenase [NAD(+)], cytoplasmic (GPD1)
2. Isotridecanoyl-CoA + Glycerol 3-phosphate => Coenzyme A + LPA(i-13:0/0:0); catalysed by Glycerol-3-phosphate acyltransferase 1, mitochondrial (GPAM)
3. LPA(i-13:0/0:0) + Anteisopentacosanoyl-CoA => Coenzyme A + PA(i-13:0/a-25:0); catalysed by 1-acyl-sn-glycerol-3-phosphate acyltransferase epsilon (AGPAT5)
4. Cytidine triphosphate + PA(i-13:0/a-25:0) => CDP-DG(i-13:0/a-25:0) + Pyrophosphate; catalysed by Phosphatidate cytidylyltransferase 2 (CDS2); EC 2.7.7.41
5. CDP-DG(i-13:0/a-25:0) + Glycerol 3-phosphate => Cytidine monophosphate + PGP(i-13:0/a-25:0); catalysed by CDP-diacylglycerol--glycerol-3-phosphate 3-phosphatidyltransferase, mitochondrial (PGS1); EC 2.7.8.5
6. Water + PGP(i-13:0/a-25:0) => PG(i-13:0/a-25:0) + Phosphate; catalysed by Phosphatidylglycerophosphatase and protein-tyrosine phosphatase 1 (PTPMT1)
7. CDP-DG(i-18:0/i-21:0) + PG(i-13:0/a-25:0) => Cytidine monophosphate + CL(i-13:0/a-25:0/i-18:0/i-21:0); catalysed by Cardiolipin synthase (CRLS1)

Linked pathways:
Glycolysis via Dihydroxyacetone phosphate

Proteins:
Phosphatidate cytidylyltransferase 2 (CDS2, O95674); Cardiolipin synthase (CRLS1, Q9UJA2); CDP-diacylglycerol--glycerol-3-phosphate 3-phosphatidyltransferase, mitochondrial (PGS1, Q32NB8); Glycerol-3-phosphate acyltransferase 1, mitochondrial (GPAM, Q9HCL2); Glycerol-3-phosphate dehydrogenase [NAD(+)], cytoplasmic (GPD1, P21695); Phosphatidylglycerophosphatase and protein-tyrosine phosphatase 1 (PTPMT1, Q8WUK0); 1-acyl-sn-glycerol-3-phosphate acyltransferase epsilon (AGPAT5, Q9NUQ2)

Metabolites:
Anteisopentacosanoyl-CoA; CDP-DG(i-13:0/a-25:0); CDP-DG(i-18:0/i-21:0); CL(i-13:0/a-25:0/i-18:0/i-21:0); Coenzyme A; Cytidine monophosphate; Cytidine triphosphate; Dihydroxyacetone phosphate; Glycerol 3-phosphate; Hydrogen Ion; Isotridecanoyl-CoA; LPA(i-13:0/0:0); NAD; NADH; PA(i-13:0/a-25:0); PG(i-13:0/a-25:0); PGP(i-13:0/a-25:0); Phosphate; Pyrophosphate; Water

References:
PMID 16678169, PMID 21173190, PMID 22409430, PMID 18238778, PMID 16460752, PMID 24549054, PMID 7772607, PMID 14702039, PMID 17974005